L_rhamnosus_GG (BioSystemsUM/lab_models): Starch and sucrose metabolism
Organism: an organism or community that the file does not name
7 reactions and 5 genes.
The model file names no subsystems; reactions are grouped by the subsystem or pathway that their identifiers have in BiGG, VMH, KEGG or MetaCyc, so a group may be only a fragment of its pathway.

reaction | equation | compartment | EC | gene rule | PMID
ATP:D-fructose 6-phosphotransferase | ATP + Beta-D-fructose => ADP + Beta-D-Fructose 6-phosphate + H+ | cytoplasm | 2.7.1.1, 2.7.1.4 | LG00407 [LGG_00407] | -
H2O + Maltose 6'-phosphate => alpha-D-Glucose + D-Glucose 6-phosphate | H2O + Maltose 6-phosphate => Alpha-D-glucose 6 phosphate + Alpha D-glucose | cytoplasm | - | LG02701 [LGG_02701] | -
Maltose 6  phosphate glucosidase | H2O + Maltose 6-phosphate => Beta D glucose 6 phosphate + Alpha D-glucose | cytoplasm | 3.2.1.122 | LG02701 [LGG_02701] | -
Cellobiose + H2O => 2 beta-D-Glucose | Cellobiose + H2O => 2 Beta-D-Glucose | cytoplasm | - | LG00988 [LGG_00988] | -
Maltose phosphorylase | Maltose + Phosphate => Beta D Glucose 1 phosphate + Alpha D-glucose | cytoplasm | 2.4.1.8 | LG00945 [LGG_00945] | -
Alpha glucosidase | H2O + Maltose => 2 Alpha D-glucose | cytoplasm | 3.2.1.20 | LG00531 [LGG_00531] | -
Maltose + Orthophosphate => beta-D-Glucose + beta-D-Glucose 1-phosphate | Maltose + Phosphate => Beta D Glucose 1 phosphate + Beta-D-Glucose | cytoplasm | - | LG00945 [LGG_00945] | -